Peptidoglycan biosynthesis in Bifidobacterium gallicum DSM 20093 = LMG 11596
Subsystem of 561180.13 (emmamglass/ProbioticsAndWomensHealth), a genome-scale metabolic model of Bifidobacterium gallicum DSM 20093 = LMG 11596. It holds 8 reactions and 9 genes.
The model file names no subsystems; reactions are grouped by the subsystem or pathway that their identifiers have in BiGG, VMH, KEGG or MetaCyc, so a group may be only a fragment of its pathway.
Gene identifiers with a prefix, such as bpsp:AH67_00815, appear to be sequence matches in KEGG and can belong to other species.

reaction | equation | compartment | EC | gene rule | PMID
rxn03901_c: Undecaprenyl-diphosphate phosphohydrolase | Bactoprenyl diphosphate + H2O → Phosphate + 2 H+ + Undecaprenylphosphate | cytosol | 3.6.1.27 | bpsp:AH67_00815 or bni:BANAN_04145 or avc:NCTC10951_01946 or cari:FNU76_10650 | -
rxn03903_c: Udpmurac(Oyl-L-Ala-D-Gamma-Glu-L-Lys-D-Ala-D-Ala):Undecaprenyl-Phosphate Phospho-N-Acetylmuramoyl-Pentapeptide-Transferase | UDPMurAc(oyl-L-Ala-D-gamma-Glu-L-Lys-D-Ala-D-Ala) + Undecaprenylphosphate ⇌ MurAc(oyl-L-Ala-D-gamma-Glu-L-Lys-D-Ala-D-Ala)-diphospho- undecaprenol + UMP | cytosol | 2.7.8.13 | bpsp:AH67_06490 | -
rxn03904_c: Udp-N-Acetylmuramoyl-L-Alanyl-Gamma-D-Glutamyl-Meso-2,6-Diaminopimeloyl-D-Alanyl-D-Alanine:Undecaprenyl-Phosphate Phospho-N-Acetylmuramoyl-Pentapeptide-Transferase | Undecaprenylphosphate + UDP-N-acetylmuramoyl-L-alanyl-D-glutamyl-6-carboxy-L-lysyl-D-alanyl- D-alanine ⇌ UMP + Undecaprenyl-diphospho-N-acetylmuramoyl-L-alanyl-D-glutamyl-meso-2-6-diaminopimeloyl-D-alanyl-D-alanine | cytosol | 2.7.8.13 | bpsp:AH67_06490 | -
rxn03408_c: Udp-N-Acetyl-D-Glucosamine:Undecaprenyl-Diphospho-N-Acetylmuramoyl-L-Alanyl-Gamma-D-Glutamyl-Meso-2,6-Diaminopimeloyl-D-Alanyl-D-Alanine 4-Beta-N-Acetylglucosaminlytransferase | Undecaprenyl-diphospho-N-acetylmuramoyl-L-alanyl-D-glutamyl-meso-2-6-diaminopimeloyl-D-alanyl-D-alanine + UDP-N-acetylglucosamine ⇌ Undecaprenyl-diphospho-N-acetylmuramoyl--N-acetylglucosamine-L-ala-D-glu-meso-2-6-diaminopimeloyl-D-ala-D-ala + UDP | cytosol | 2.4.1.227 | lxy:O159_16300 or bcho:BcFMB_00115 | -
rxn03933_c: Udp-N-Acetyl-D-Glucosamine:N-Acetyl-Alpha-D-Muramyl(Oyl-L-Ala-Gamma-D-Glu-L-Lys-D-Ala-D-Ala)-Diphosphoundecaprenol 4-Beta-N-Acetylglucosaminlytransferase | MurAc(oyl-L-Ala-D-gamma-Glu-L-Lys-D-Ala-D-Ala)-diphospho- undecaprenol + UDP-N-acetylglucosamine ⇌ Undecaprenyl-diphospho-N-acetylmuramoyl-(N-acetylglucosamine)-L-alanyl-gamma-D-glutamyl-L-lysyl-D-alanyl-D-alanine + UDP | cytosol | 2.4.1.227 | lxy:O159_16300 or bcho:BcFMB_00115 | -
rxn03140_c: Udp-N-Acetylmuramoyl-L-Alanyl-D-Glutamyl-L-Lysine:Alanyl-D-Alanine Ligase (Adp-Forming) | UDP-N-acetylmuramoyl-L-alanyl-D-glutamyl-L-lysine + ATP + Ala-Ala ⇌ UDP-N-acetylmuramoyl-L-alanyl-D-glutamyl-L-lysyl-D-alanyl-D-alanine + ADP + Phosphate + H+ | cytosol | 6.3.2.10 | bcho:BcFMB_00135 or thu:AC731_011185 | -
rxn02010_c: UDP-N-acetylmuramoyl-L-alanyl-D-glutamate:L-lysine ligase | ATP + L-Lysine + UDP-N-acetylmuramoyl-L-alanyl-D-glutamate → UDP-N-acetylmuramoyl-L-alanyl-gamma-D-glutamyl-L-lysine + ADP + Phosphate + H+ | cytosol | 6.3.2.7 | - | -
rxn03141_c: UDP-N-acetylmuramoyl-L-alanyl-D-glutamyl-L-lysine:alanyl-D-alanine | ATP + Ala-Ala + UDP-N-acetylmuramoyl-L-alanyl-gamma-D-glutamyl-L-lysine → UDPMurAc(oyl-L-Ala-D-gamma-Glu-L-Lys-D-Ala-D-Ala) + ADP + Phosphate + H+ | cytosol | 6.3.2.10 | - | -

Genes: bpsp:AH67_00815, bni:BANAN_04145, avc:NCTC10951_01946, cari:FNU76_10650, bcho:BcFMB_00135, thu:AC731_011185, lxy:O159_16300, bcho:BcFMB_00115, bpsp:AH67_06490